One subsystem of AGORA2 Cutibacterium acnes HL046PA2, a genome-scale metabolic model of Cutibacterium acnes HL046PA2, version 2.01: 6 reactions and 5 genes.

1. 2-Hydroxy-3-oxoadipate glyoxylate-lyase (carboxylating)
   2-Hydroxy-3-oxoadipate + Carbon dioxide ⇌ 2-Oxoglutarate + glyoxylate + proton  (cytosol)
   Genes: HMPREF9593_RS06570

2. Glyoxylate Oxidase
   glyoxylate + Water + Nicotinamide adenine dinucleotide → 2 proton + Nicotinamide adenine dinucleotide - reduced + oxalate(2-)  (cytosol)
   Genes: WP_002516030.1
   MetaNetX MNXR100304

3. Glycerate Kinase, EC 2.7.1.165, 2.7.1.31
   ATP + D-glycerate → D-Glycerate 2-phosphate + ADP + proton  (cytosol)
   Genes: WP_002524933.1 or HMPREF9593_RS04990
   KEGG R08572; MetaNetX MNXR100329

4. Ketohexokinase (D-Xylulose), EC 2.7.1.5
   ATP + D-xylulose → ADP + proton + D-Xylulose 1-phosphate  (cytosol)
   KEGG R01902; MetaNetX MNXR100937

5. D-Fructose 1-Phosphate D-Glyceraldehyde-3-Phosphate-Lyase, EC 4.1.2.19
   D-Xylulose 1-phosphate ⇌ Dihydroxyacetone phosphate + glycolaldehyde  (cytosol)
   KEGG R01785; MetaNetX MNXR99462

6. Phosphoglycolate Phosphatase, EC 3.1.3.18
   2-phosphonatoglycolate(3-) + Water → glycolate + hydrogenphosphate  (cytosol)
   Genes: HMPREF9593_RS02775
   MetaNetX MNXR4193

Genes: HMPREF9593_RS06570, WP_002516030.1, WP_002524933.1, HMPREF9593_RS04990, HMPREF9593_RS02775

Subsystem: Glyoxylate and dicarboxylate metabolism